AGORA2 Campylobacter jejuni subsp jejuni 81116: Histidine metabolism
Organism: Campylobacter jejuni subsp jejuni 81116
14 reactions and 13 genes.

- ATP + 5-Phospho-alpha-D-ribose 1-diphosphate → Diphosphate + 1-(5-Phosphoribosyl)-ATP in the cytosol. ATP phosphoribosyltransferase (EC 2.4.2.17), encoded by 407148.6.1507_1.peg.
- H2O + 1-(5-Phosphoribosyl)-ATP → H+ + Diphosphate + 1-(5-Phosphoribosyl)-AMP in the cytosol. phosphoribosyl-ATP pyrophosphatase (EC 3.6.1.31), encoded by 407148.6.1513_5_4.peg.
- H2O + 1-(5-Phosphoribosyl)-AMP → 1-(5-Phosphoribosyl)-5-[(5-phosphoribosylamino)methylideneamino]imidazole-4-carboxamide in the cytosol. phosphoribosyl-AMP cyclohydrolase (EC 3.5.4.19), encoded by 407148.6.1513_5_4.peg.
- 1-(5-Phosphoribosyl)-5-[(5-phosphoribosylamino)methylideneamino]imidazole-4-carboxamide ⇌ 5-[(5-phospho-1-deoxyribulos-1-ylamino)methylideneamino]-1-(5-phosphoribosyl)imidazole-4-carboxamide in the cytosol. 1-(5-phosphoribosyl)-5-[(5-phosphoribosylamino)methylideneamino)imidazole-4-carboxamide isomerase (EC 5.3.1.16), encoded by 407148.6.1511_6.peg.
- L-glutamine + 5-[(5-phospho-1-deoxyribulos-1-ylamino)methylideneamino]-1-(5-phosphoribosyl)imidazole-4-carboxamide → 5-Amino-1-(5-Phospho-D-ribosyl)imidazole-4-carboxamide + D-erythro-1-(Imidazol-4-yl)glycerol 3-phosphate + L-glutamate + H+ in the cytosol. Imidazole-glycerol-3-phosphate synthase (EC 2.4.2.-), encoded by 407148.6.1259_7.peg or 407148.6.1510_7.peg.
- D-erythro-1-(Imidazol-4-yl)glycerol 3-phosphate → H2O + 3-(Imidazol-4-yl)-2-oxopropyl phosphate in the cytosol. imidazoleglycerol-phosphate dehydratase (EC 4.2.1.19), encoded by 407148.6.1509_11_8.peg.
- 2-Oxoglutarate + L-Histidinol phosphate ⇌ L-glutamate + 3-(Imidazol-4-yl)-2-oxopropyl phosphate in the cytosol. Histidinol-phosphate aminotransferase (EC 2.6.1.9), encoded by 407148.6.302_9.peg.
- N-Formimidoyl-L-glutamate + H2O + H+ → Formamide + L-glutamate in the cytosol. formimidoylglutamase (EC 3.5.3.8), encoded by C8J_RS04670.
- H2O + L-Histidinol phosphate → L-Histidinol + phosphate in the cytosol. histidinol-phosphatase (EC 3.1.3.15), encoded by 407148.6.1509_11_8.peg.
- H2O + L-Histidinol + 2 NAD+ → 3 H+ + L-histidine + 2 NADH in the cytosol. histidinol dehydrogenase (EC 1.1.1.23), encoded by 407148.6.1508_15.peg.
- L-Histidinol + NAD+ ⇌ H+ + L-Histidinal + NADH in the cytosol. L-histidinol:NAD+ oxidoreductase, encoded by (C8J_RS07700 or WP_002866578.1) or (C8J_RS07700 or WP_002866578.1).
- H2O + L-Histidinal + NAD+ → 2 H+ + L-histidine + NADH in the cytosol. L-histidinal:NAD+ oxidoreductase, encoded by (C8J_RS07700 or WP_002866578.1) or (WP_002866578.1 or C8J_RS07700).
- H2O + Indole-3-acetamide → indole-3-acetate + Ammonium in the cytosol. iad[c] amidohydrolase (EC 3.5.1.4), encoded by C8J_RS04645.
- H2O + N-Formyl-L-aspartate ⇌ L-aspartate + Formate in the cytosol. N-Formyl-L-aspartate amidohydrolase, encoded by C8J_RS00595.